Cardiolipin Biosynthesis CL(i-12:0/i-19:0/i-15:0/i-20:0) (SMP0053500, PW054408)

Organism: Homo sapiens
Category: Disease

Description:
Cardiolipin (CL) is an important component of the inner mitochondrial membrane where it constitutes about 20% of the total lipid composition. It is essential for the optimal function of numerous enzymes that are involved in mitochondrial energy metabolism. (Wikipedia) Cardiolipin biosynthesis occurs mainly in the mitochondria, but there also exists an alternative synthesis route for CDP-diacylglycerol that takes place in the endoplasmic reticulum. This second route may supplement this pathway. All membrane-localized enzymes are coloured dark green in the image. First, dihydroxyacetone phosphate (or glycerone phosphate) from glycolysis is used by the cytosolic enzyme glycerol-3-phosphate dehydrogenase [NAD(+)] to synthesize sn-glycerol 3-phosphate. Second, the mitochondrial outer membrane enzyme glycerol-3-phosphate acyltransferase esterifies an acyl-group to the sn-1 position of sn-glycerol 3-phosphate to form 1-acyl-sn-glycerol 3-phosphate (lysophosphatidic acid or LPA). Third, the enzyme 1-acyl-sn-glycerol-3-phosphate acyltransferase converts LPA into phosphatidic acid (PA or 1,2-diacyl-sn-glycerol 3-phosphate) by esterifying an acyl-group to the sn-2 position of the glycerol backbone. PA is then transferred to the inner mitochondrial membrane to continue cardiolipin synthesis. Fourth, magnesium-dependent phosphatidate cytidylyltransferase catalyzes the conversion of PA into CDP-diacylglycerol. Fifth, CDP-diacylglycerol--glycerol-3-phosphate 3-phosphatidyltransferase synthesizes phosphatidylglycerophosphate (PGP). Sixth, phosphatidylglycerophosphatase and protein-tyrosine phosphatase dephosphorylates PGP to form phosphatidylglycerol (PG). Last, cardiolipin synthase catalyzes the synthesis of cardiolipin by transferring a phosphatidyl group from a second CDP-diacylglycerol to PG. It requires a divalent metal cation cofactor. Newly synthesized cardiolipins undergo remodeling, a process carried out by the enzyme tafazzin. A mutated tafazzin gene disrupts this post-synthetic remodeling and causes Barth syndrome (BTHS), an X-linked human disease (PMID: 16973164). BTHS patients seem to lack acyl specificity and consequently, many potential cardiolipin species can exist (PMID: 16226238).

Reactions:
1. NADH + Dihydroxyacetone phosphate + Hydrogen Ion => NAD + Glycerol 3-phosphate; catalyst: Glycerol-3-phosphate dehydrogenase [NAD(+)], cytoplasmic (GPD1)
2. Isododecanoyl-CoA + Glycerol 3-phosphate => Coenzyme A + LPA(i-12:0/0:0); catalyst: Glycerol-3-phosphate acyltransferase 1, mitochondrial (GPAM)
3. LPA(i-12:0/0:0) + Isononadecanoyl-CoA => Coenzyme A + PA(i-12:0/i-19:0); catalyst: 1-acyl-sn-glycerol-3-phosphate acyltransferase epsilon (AGPAT5)
4. Cytidine triphosphate + PA(i-12:0/i-19:0) => CDP-DG(i-12:0/i-19:0) + Pyrophosphate; catalyst: Phosphatidate cytidylyltransferase 2 (CDS2); EC 2.7.7.41
5. CDP-DG(i-12:0/i-19:0) + Glycerol 3-phosphate => Cytidine monophosphate + PGP(i-12:0/i-19:0); catalyst: CDP-diacylglycerol--glycerol-3-phosphate 3-phosphatidyltransferase, mitochondrial (PGS1); EC 2.7.8.5
6. Water + PGP(i-12:0/i-19:0) => PG(i-12:0/i-19:0) + Phosphate; catalyst: Phosphatidylglycerophosphatase and protein-tyrosine phosphatase 1 (PTPMT1)
7. CDP-DG(i-15:0/i-20:0) + PG(i-12:0/i-19:0) => Cytidine monophosphate + CL(i-12:0/i-19:0/i-15:0/i-20:0); catalyst: Cardiolipin synthase (CRLS1)

Linked pathways:
Glycolysis via Dihydroxyacetone phosphate

Proteins:
Phosphatidate cytidylyltransferase 2 (CDS2, O95674); Cardiolipin synthase (CRLS1, Q9UJA2); CDP-diacylglycerol--glycerol-3-phosphate 3-phosphatidyltransferase, mitochondrial (PGS1, Q32NB8); Glycerol-3-phosphate acyltransferase 1, mitochondrial (GPAM, Q9HCL2); Glycerol-3-phosphate dehydrogenase [NAD(+)], cytoplasmic (GPD1, P21695); Phosphatidylglycerophosphatase and protein-tyrosine phosphatase 1 (PTPMT1, Q8WUK0); 1-acyl-sn-glycerol-3-phosphate acyltransferase epsilon (AGPAT5, Q9NUQ2)

Metabolites:
CDP-DG(i-12:0/i-19:0); CDP-DG(i-15:0/i-20:0); CL(i-12:0/i-19:0/i-15:0/i-20:0); Coenzyme A; Cytidine monophosphate; Cytidine triphosphate; Dihydroxyacetone phosphate; Glycerol 3-phosphate; Hydrogen Ion; Isododecanoyl-CoA; Isononadecanoyl-CoA; LPA(i-12:0/0:0); NAD; NADH; PA(i-12:0/i-19:0); PG(i-12:0/i-19:0); PGP(i-12:0/i-19:0); Phosphate; Pyrophosphate; Water

References:
PMID 16678169, PMID 21173190, PMID 22409430, PMID 18238778, PMID 16460752, PMID 24549054, PMID 7772607, PMID 14702039, PMID 17974005